One subsystem of Escherichia_albertii_Metacyc (JunGeng/Microbiota-D3), a genome-scale metabolic model of Escherichia albertii: 4 reactions and 4 genes.

1. undecaprenyl-phosphate N-acetylglucosaminyl 1-phosphate transferase;UDP-N-acetylglucosaminemdashundecaprenyl-phosphate N-acetylglucosaminephosphotransferase, EC 2.7.8.33
   di-trans,octa-cis-undecaprenyl phosphate + UDP-N-acetyl-alpha-D-glucosamine → N-acetyl-alpha-D-glucosaminyldiphospho-ditrans,octacis-undecaprenol + UMP  (system)
   Genes: WP_001050963.1

2. UDP-N-acetyl-D-mannosaminuronic acid transferase, EC 2.4.1.180
   N-acetyl-alpha-D-glucosaminyldiphospho-ditrans,octacis-undecaprenol + UDP-N-acetyl-alpha-D-mannosaminuronate → N-acetyl-beta-D-mannosaminuronyl-(1rarr4)-N-acetyl-alpha-D-glucosaminyl-diphospho-ditrans,octacis-undecaprenol + H+ + UDP  (system)
   Genes: WP_044714205.1

3. 4-acetamido-4,6-dideoxy-D-galactose transferase, EC 2.4.1.325
   N-acetyl-beta-D-mannosaminuronyl-(1rarr4)-N-acetyl-alpha-D-glucosaminyl-diphospho-ditrans,octacis-undecaprenol + dTDP-4-acetamido-4,6-dideoxy-alpha-D-galactose → (enterobacterial common antigen)-undecaprenyl diphosphate + H+ + dTDP  (system)
   Genes: WP_059224685.1

4. lipid III flippase
   →
   Genes: wzxE [WP_000050231.1]

Subsystem: enterobacterial common antigen biosynthesis